317018.4 (emmamglass/ProbioticsAndWomensHealth): C5-Branched dibasic acid metabolism
Organism: Nesterenkonia sandarakina
3 reactions and 4 genes.
The model file names no subsystems; reactions are grouped by the subsystem or pathway that their identifiers have in BiGG, VMH, KEGG or MetaCyc, so a group may be only a fragment of its pathway.
Identifiers like cig:E7741_11850 are KEGG genes, often of other species, which seem to stand in for this genome's matching genes.

1. Itaconate--CoA ligase (ADP-forming) (rxn30152_c), EC 6.2.1.5
   Itaconate + ATP + CoA <=> Itaconyl-CoA + ADP + Phosphate  (cytosol)
   Genes: cig:E7741_11850 or mlu:Mlut_04270

2. Succinyl-CoA:citramalate CoA-transferase (rxn01734_c), EC 2.8.3.20, 2.8.3.7
   Succinyl-CoA + Itaconate <=> Succinate + Itaconyl-CoA  (cytosol)
   Genes: llg:44548918_02119 or azq:G3580_09940

3. Succinyl-CoA:citramalate CoA-transferase (rxn02258_c), EC 2.8.3.7
   S-Citramalate + Succinyl-CoA <=> L-Citramalyl-CoA + Succinate  (cytosol)
   Genes: llg:44548918_02119 or azq:G3580_09940

Genes: cig:E7741_11850, mlu:Mlut_04270, llg:44548918_02119, azq:G3580_09940